EMBL GEMs Clostridium celatum DSM 1785: Glycolysis / Gluconeogenesis
Organism: Clostridium celatum DSM 1785
16 reactions and 24 genes.
The model file names no subsystems; reactions are grouped by the subsystem or pathway that their identifiers have in BiGG, VMH, KEGG or MetaCyc, so a group may be only a fragment of its pathway.

reaction | equation | compartment | EC | gene rule | PMID
ENO: Enolase | D-Glycerate 2-phosphate ⇌ H2O + Phosphoenolpyruvate | cytosol | 4.2.1.11 | WP_005211653.1 | -
PYK: Pyruvate kinase | ADP + H+ + Phosphoenolpyruvate → ATP + Pyruvate | cytosol | 2.7.1.40 | WP_005212148.1 or WP_005213932.1 | -
LDH_L: L-lactate dehydrogenase | L-Lactate + NAD+ ⇌ H+ + NADH + Pyruvate | cytosol | 1.1.1.27 | WP_005214158.1 or WP_005214705.1 | -
PGM: Phosphoglycerate mutase | D-Glycerate 2-phosphate ⇌ 3-Phospho-D-glycerate | cytosol | 5.4.2.12 | WP_005209760.1 or WP_005211684.1 or WP_005211817.1 | -
TPI: Triose-phosphate isomerase | Dihydroxyacetone phosphate ⇌ Glyceraldehyde 3-phosphate | cytosol | 5.3.1.1 | WP_005211696.1 | -
GAPD: Glyceraldehyde-3-phosphate dehydrogenase | Glyceraldehyde 3-phosphate + NAD+ + Phosphate ⇌ 3-Phospho-D-glyceroyl phosphate + H+ + NADH | cytosol | 1.2.1.59 | WP_005211699.1 | -
FBP: Fructose-bisphosphatase | D-Fructose 1,6-bisphosphate + H2O → D-Fructose 6-phosphate + Phosphate | cytosol | 3.1.3.11 | - | -
PFK: Phosphofructokinase | ATP + D-Fructose 6-phosphate → ADP + D-Fructose 1,6-bisphosphate + H+ | cytosol | 2.7.1.11 | WP_005212150.1 or WP_005213957.1 | -
PGI: Glucose-6-phosphate isomerase | D-Glucose 6-phosphate ⇌ D-Fructose 6-phosphate | cytosol | 5.3.1.9 | WP_005216013.1 | -
G6PP: Glucose-6-phosphate phosphatase | D-Glucose 6-phosphate + H2O → D-Glucose + Phosphate | cytosol | 3.1.3.9 | WP_005214343.1 or WP_005215343.1 | -
HEX1: Hexokinase (D-glucose:ATP) | ATP + D-Glucose → ADP + D-Glucose 6-phosphate + H+ | cytosol | 2.7.1.2 | WP_040418914.1 | -
GLBRAN2: 1,4-alpha-glucan branching enzyme (glycogen -> bglycogen) | Glycogen → Branching glycogen | cytosol | 2.4.1.18 | WP_005214666.1 | -
GLCP2: Glycogen phosphorylase | Branching glycogen + Phosphate → D-Glucose 1-phosphate | cytosol | 2.4.1.1 | WP_005209889.1 | -
GLGC: Glucose-1-phosphate adenylyltransferase | ATP + D-Glucose 1-phosphate + H+ → ADPglucose + Diphosphate | cytosol | 2.7.7.27 | WP_040419837.1 or WP_040419840.1 | -
GLCS1: Glycogen synthase (ADPGlc) | ADPglucose → ADP + Glycogen + H+ | cytosol | 2.4.1.21 | WP_005210495.1 or WP_005214046.1 or WP_005214665.1 | -
GLCP: Glycogen phosphorylase | Glycogen + Phosphate → D-Glucose 1-phosphate | cytosol | - | WP_005209889.1 or WP_005214666.1 or WP_040419839.1 | -

Genes: WP_005211653.1, WP_005214343.1, WP_005215343.1, WP_005211699.1, WP_005214666.1, WP_005209889.1, WP_040419839.1, WP_005210495.1, WP_005214046.1, WP_005214665.1, WP_040419837.1, WP_040419840.1, WP_040418914.1, WP_005214158.1, WP_005214705.1, WP_005212150.1, WP_005213957.1, WP_005216013.1, WP_005209760.1, WP_005211684.1, WP_005211817.1, WP_005212148.1, WP_005213932.1, WP_005211696.1